A KEGG organism pathway
Organism: Pseudomonas sp. UW4 (Prokaryotes > Bacteria > other Gammaproteobacteria > Pseudomonas)
The steps and any description are KEGG's general ones. This genome's genes are matched to them by orthology.

## Reaction sequence 1
Step 1: L-Glutamate => L-Glutamyl-tRNA(Glu). tRNA(Glu) + L-Glutamate + ATP <=> L-Glutamyl-tRNA(Glu) + Diphosphate + AMP (R05578, EC 6.1.1.17). Catalysed by glutamyl-tRNA synthetase: gltX (PputUW4_03465).
Step 2: L-Glutamyl-tRNA(Glu) => (S)-4-Amino-5-oxopentanoate. L-Glutamyl-tRNA(Glu) + NADPH + H+ <=> (S)-4-Amino-5-oxopentanoate + tRNA(Glu) + NADP+ (R04109, EC 1.2.1.70). Catalysed by glutamyl-tRNA reductase: hemA (PputUW4_04578).
Step 3: (S)-4-Amino-5-oxopentanoate => 5-Aminolevulinate. 5-Aminolevulinate <=> (S)-4-Amino-5-oxopentanoate (R02272, EC 5.4.3.8). Catalysed by glutamate-1-semialdehyde 2,1-aminomutase: hemL (PputUW4_04760).
Step 4: 5-Aminolevulinate => Porphobilinogen. 2 5-Aminolevulinate <=> Porphobilinogen + 2 H2O (R00036, EC 4.2.1.24). Catalysed by porphobilinogen synthase: hemB1 (PputUW4_01623), hemB2 (PputUW4_05258).
Step 5: Porphobilinogen => Hydroxymethylbilane. 4 Porphobilinogen + H2O <=> Hydroxymethylbilane + 4 Ammonia (R00084, EC 2.5.1.61). Catalysed by hydroxymethylbilane synthase: hemC (PputUW4_05275).
Step 6: Hydroxymethylbilane => Uroporphyrinogen III. Hydroxymethylbilane <=> Uroporphyrinogen III + H2O (R03165, EC 4.2.1.75). Catalysed by uroporphyrinogen-III synthase: hemD (PputUW4_05274).
Step 7: Uroporphyrinogen III => Coproporphyrinogen III. Uroporphyrinogen III <=> Coproporphyrinogen III + 4 CO2 (R03197, EC 4.1.1.37). Catalysed by uroporphyrinogen decarboxylase: hemE (PputUW4_00354).
Step 8: Coproporphyrinogen III => Protoporphyrinogen IX. Coproporphyrinogen III + Oxygen <=> Protoporphyrinogen IX + 2 CO2 + 2 H2O (R03220, EC 1.3.3.3). Catalysed by coproporphyrinogen III oxidase: hemF (PputUW4_00021). Alternatively: Coproporphyrinogen III + 2 S-Adenosyl-L-methionine <=> Protoporphyrinogen IX + 2 CO2 + 2 L-Methionine + 2 5'-Deoxyadenosine (R06895, EC 1.3.98.3). Catalysed by oxygen-independent coproporphyrinogen III oxidase: hemN1 (PputUW4_03571).
Step 9: Protoporphyrinogen IX => Protoporphyrin. Protoporphyrinogen IX + 3 Acceptor <=> Protoporphyrin + 3 Reduced acceptor (R12605, EC 1.3.99.-). Catalysed by protoporphyrinogen IX oxidase: PputUW4_04907.
Step 10: Protoporphyrin => Heme. Protoporphyrin + Fe2+ <=> Heme + 2 H+ (R00310, EC 4.98.1.1). Catalysed by protoporphyrin/coproporphyrin ferrochelatase: hemH (PputUW4_04565).

## Reaction sequence 2
Step 1: Cob(II)yrinate a,c diamide => Adenosyl cobyrinate a,c diamide. 2 ATP + 2 Cob(II)yrinate a,c diamide + [Reduced NADPH---hemoprotein reductase] <=> 2 Triphosphate + 2 Adenosyl cobyrinate a,c diamide + [Oxidized NADPH---hemoprotein reductase] (R12184, EC 2.5.1.17). Catalysed by cob(I)alamin adenosyltransferase: PputUW4_04312; cob(I)alamin adenosyltransferase: cobO (PputUW4_03775).
Step 2: Adenosyl cobyrinate a,c diamide => Adenosyl cobyrinate hexaamide. Adenosyl cobyrinate a,c diamide + 4 L-Glutamine + 4 ATP + 4 H2O <=> Adenosyl cobyrinate hexaamide + 4 L-Glutamate + 4 Orthophosphate + 4 ADP (R05225, EC 6.3.5.10). Catalysed by adenosylcobyric acid synthase: cobQ (PputUW4_03770).
Step 3: Adenosyl cobyrinate hexaamide => Adenosyl cobinamide. ATP + Adenosyl cobyrinate hexaamide + (R)-1-Aminopropan-2-ol <=> ADP + Orthophosphate + Adenosyl cobinamide (R07302, EC 6.3.1.10). Catalysed by cobalamin biosynthesis protein CobC: cobC2 (PputUW4_03771); adenosylcobinamide-phosphate synthase: cobD (PputUW4_03772).
Step 4: Adenosyl cobinamide => Adenosyl cobinamide phosphate. Adenosyl cobinamide + ATP <=> Adenosyl cobinamide phosphate + ADP (R05221, EC 2.7.1.156). Catalysed by adenosylcobinamide kinase / adenosylcobinamide-phosphate guanylyltransferase: cobU (PputUW4_03769). Alternatively: Adenosyl cobinamide + GTP <=> Adenosyl cobinamide phosphate + GDP (R06558, EC 2.7.1.156). Catalysed by adenosylcobinamide kinase / adenosylcobinamide-phosphate guanylyltransferase: cobU.
* Alternative to steps 3-4: Adenosyl cobyrinate hexaamide => Adenosyl cobinamide phosphate. Adenosyl cobyrinate hexaamide + D-1-Aminopropan-2-ol O-phosphate + ATP <=> Adenosyl cobinamide phosphate + ADP + Orthophosphate (R06529, EC 6.3.1.10). Catalysed by cobalamin biosynthesis protein CobC: cobC2; adenosylcobinamide-phosphate synthase: cobD.
Step 5: Adenosyl cobinamide phosphate => Adenosine-GDP-cobinamide. Adenosyl cobinamide phosphate + GTP <=> Adenosine-GDP-cobinamide + Diphosphate (R05222, EC 2.7.7.62). Catalysed by adenosylcobinamide kinase / adenosylcobinamide-phosphate guanylyltransferase: cobU.
Step 6: New starting compound: Dimethylbenzimidazole => N1-(5-Phospho-alpha-D-ribosyl)-5,6-dimethylbenzimidazole. Nicotinate D-ribonucleotide + Dimethylbenzimidazole <=> Nicotinate + N1-(5-Phospho-alpha-D-ribosyl)-5,6-dimethylbenzimidazole + H+ (R04148, EC 2.4.2.21). Catalysed by nicotinate-nucleotide--dimethylbenzimidazole phosphoribosyltransferase: cobT (PputUW4_03768).
Step 7: N1-(5-Phospho-alpha-D-ribosyl)-5,6-dimethylbenzimidazole => alpha-Ribazole. N1-(5-Phospho-alpha-D-ribosyl)-5,6-dimethylbenzimidazole + H2O <=> alpha-Ribazole + Orthophosphate (R04594, EC 3.1.3.73). Catalysed by alpha-ribazole phosphatase: cobC1 (PputUW4_03767).
Step 8: Adenosine-GDP-cobinamide + alpha-Ribazole => Cobamide coenzyme. Cobamide coenzyme + GMP <=> Adenosine-GDP-cobinamide + alpha-Ribazole (R05223, EC 2.7.8.26). Catalysed by adenosylcobinamide-GDP ribazoletransferase: cobS (PputUW4_03766).

## Reaction sequence 3
Step 1: L-Glutamyl-tRNA(Glu) => (S)-4-Amino-5-oxopentanoate. Reaction R04109 (hemA), as in step 2 of reaction sequence 1.
Step 2: (S)-4-Amino-5-oxopentanoate => 5-Aminolevulinate. Reaction R02272 (hemL), as in step 3 of reaction sequence 1.
Step 3: 5-Aminolevulinate => Porphobilinogen. Reaction R00036 (hemB1, hemB2), as in step 4 of reaction sequence 1.
Step 4: Porphobilinogen => Hydroxymethylbilane. Reaction R00084 (hemC), as in step 5 of reaction sequence 1.
Step 5: Hydroxymethylbilane => Uroporphyrinogen III. Reaction R03165 (hemD), as in step 6 of reaction sequence 1.
Step 6: Uroporphyrinogen III => Precorrin 2. 2 S-Adenosyl-L-methionine + Uroporphyrinogen III <=> 2 S-Adenosyl-L-homocysteine + Precorrin 2 (R03194, EC 2.1.1.107). Catalysed by uroporphyrin-III C-methyltransferase / precorrin-2 dehydrogenase / sirohydrochlorin ferrochelatase: cobA1 (PputUW4_01835); uroporphyrin-III C-methyltransferase: cobA2 (PputUW4_03645); uroporphyrin-III C-methyltransferase: hemX (PputUW4_05273).
Step 7: Precorrin 2 => Sirohydrochlorin. Precorrin 2 + NAD+ <=> Sirohydrochlorin + NADH + H+ (R03947, EC 1.3.1.76). Catalysed by uroporphyrin-III C-methyltransferase / precorrin-2 dehydrogenase / sirohydrochlorin ferrochelatase: cobA1.
Step 8: Sirohydrochlorin => Siroheme. Siroheme + 2 H+ <=> Fe2+ + Sirohydrochlorin (R02864, EC 4.99.1.4). Catalysed by uroporphyrin-III C-methyltransferase / precorrin-2 dehydrogenase / sirohydrochlorin ferrochelatase: cobA1.

## Reaction sequence 4 (genes listed for only part of it)
Step 1: Uroporphyrinogen III => Precorrin 2. Reaction R03194 (cobA1, cobA2, hemX), as in step 6 of reaction sequence 3.
Step 2: Precorrin 2 => Sirohydrochlorin. Reaction R03947 (cobA1), as in step 7 of reaction sequence 3.
Step 3: Sirohydrochlorin => Cobalt-sirohydrochlorin. Reaction R05807. No gene is listed for this step.
Step 4: Cobalt-sirohydrochlorin => Cobalt-factor III. Cobalt-sirohydrochlorin + S-Adenosyl-L-methionine <=> Cobalt-factor III + S-Adenosyl-L-homocysteine (R05808, EC 2.1.1.151). Catalysed by precorrin-2/cobalt-factor-2 C20-methyltransferase: cobI (PputUW4_00540).
Step 5: Cobalt-factor III => Cobalt-precorrin 4. S-Adenosyl-L-methionine + Cobalt-factor III + Reduced acceptor <=> S-Adenosyl-L-homocysteine + Cobalt-precorrin 4 + Acceptor (R11580, EC 2.1.1.272). Catalysed by cobalt-precorrin 5A hydrolase / cobalt-factor III methyltransferase / precorrin-3B C17-methyltransferase: cobJ (PputUW4_00541).
Step 6: Cobalt-precorrin 4 => Cobalt-precorrin 5A. Cobalt-precorrin 4 + S-Adenosyl-L-methionine <=> Cobalt-precorrin 5A + S-Adenosyl-L-homocysteine (R05810, EC 2.1.1.271). Catalysed by precorrin-4/cobalt-precorrin-4 C11-methyltransferase: cobM (PputUW4_02357).
Step 7: Cobalt-precorrin 5A => Cobalt-precorrin 5B. Cobalt-precorrin 5A + H2O <=> Cobalt-precorrin 5B + Acetaldehyde (R07772, EC 3.7.1.12). Catalysed by cobalt-precorrin 5A hydrolase: cbiG (PputUW4_02358); cobalt-precorrin 5A hydrolase / cobalt-factor III methyltransferase / precorrin-3B C17-methyltransferase: cobJ.
Step 8: Cobalt-precorrin 5B => Cobalt-precorrin 6. Cobalt-precorrin 5B + S-Adenosyl-L-methionine <=> Cobalt-precorrin 6 + S-Adenosyl-L-homocysteine (R07773, EC 2.1.1.195). Catalysed by cobalt-precorrin-5B (C1)-methyltransferase: cbiD (PputUW4_00535).
Step 9: Cobalt-precorrin 6 => Cobalt-dihydro-precorrin 6. Cobalt-precorrin 6 + NADH + H+ <=> Cobalt-dihydro-precorrin 6 + NAD+ (R05812, EC 1.3.1.106). Catalysed by precorrin-6A/cobalt-precorrin-6A reductase: cobK (PputUW4_00534).
Step 10: Cobalt-dihydro-precorrin 6 => Cobalt-precorrin 7. Cobalt-dihydro-precorrin 6 + S-Adenosyl-L-methionine <=> Cobalt-precorrin 7 + S-Adenosyl-L-homocysteine + CO2 (R07774, EC 2.1.1.196). Catalysed by precorrin-6B C5,15-methyltransferase / cobalt-precorrin-6B C5,C15-methyltransferase: cobL (PputUW4_00536).
Step 11: Cobalt-precorrin 7 => Cobalt-precorrin 8. Cobalt-precorrin 7 + S-Adenosyl-L-methionine <=> Cobalt-precorrin 8 + S-Adenosyl-L-homocysteine (R07775, EC 2.1.1.289). Catalysed by precorrin-6B C5,15-methyltransferase / cobalt-precorrin-6B C5,C15-methyltransferase: cobL.
Step 12: Cobalt-precorrin 8 <=> Cobyrinate (R05814, EC 5.4.99.60). Catalysed by precorrin-8X/cobalt-precorrin-8 methylmutase: cobH (PputUW4_00539).
Step 13: Cobyrinate => Cob(II)yrinate a,c diamide. Cobyrinate + 2 L-Glutamine + 2 ATP + 2 H2O <=> Cob(II)yrinate a,c diamide + 2 L-Glutamate + 2 ADP + 2 Orthophosphate (R05815, EC 6.3.5.11). Catalysed by cobyrinic acid a,c-diamide synthase: cobB (PputUW4_03774).

## Reaction sequence 5
Step 1: Uroporphyrinogen III => Precorrin 2. Reaction R03194 (cobA1, cobA2, hemX), as in step 6 of reaction sequence 3.
Step 2: Precorrin 2 => Precorrin 3A. S-Adenosyl-L-methionine + Precorrin 2 <=> S-Adenosyl-L-homocysteine + Precorrin 3A + H+ (R03948, EC 2.1.1.130). Catalysed by precorrin-2/cobalt-factor-2 C20-methyltransferase: cobI.
Step 3: Precorrin 3A => Precorrin 3B. Precorrin 3A + Oxygen + NADH + H+ <=> Precorrin 3B + NAD+ + H2O (R05217, EC 1.14.13.83). Catalysed by precorrin-3B synthase: cobG (PputUW4_00538).
Step 4: Precorrin 3B => Precorrin 4. S-Adenosyl-L-methionine + Precorrin 3B <=> S-Adenosyl-L-homocysteine + Precorrin 4 (R05180, EC 2.1.1.131). Catalysed by cobalt-precorrin 5A hydrolase / cobalt-factor III methyltransferase / precorrin-3B C17-methyltransferase: cobJ.
Step 5: Precorrin 4 => Precorrin 5. S-Adenosyl-L-methionine + Precorrin 4 <=> S-Adenosyl-L-homocysteine + Precorrin 5 (R05181, EC 2.1.1.133). Catalysed by precorrin-4/cobalt-precorrin-4 C11-methyltransferase: cobM.
Step 6: Precorrin 5 => Precorrin 6X. Precorrin 6X + Acetate + S-Adenosyl-L-homocysteine <=> Precorrin 5 + S-Adenosyl-L-methionine + H2O (R05219, EC 2.1.1.152). Catalysed by precorrin-6A synthase: cobF (PputUW4_03212).
Step 7: Precorrin 6X => Precorrin 6Y. Precorrin 6Y + NADP+ <=> Precorrin 6X + NADPH + H+ (R05150, EC 1.3.1.54). Catalysed by precorrin-6A/cobalt-precorrin-6A reductase: cobK.
Step 8: Precorrin 6Y => Precorrin 8X. 2 S-Adenosyl-L-methionine + Precorrin 6Y <=> 2 S-Adenosyl-L-homocysteine + Precorrin 8X + CO2 (R05149, EC 2.1.1.132). Catalysed by precorrin-6B C5,15-methyltransferase / cobalt-precorrin-6B C5,C15-methyltransferase: cobL.
Step 9: Precorrin 8X <=> Hydrogenobyrinate (R05177, EC 5.4.99.61). Catalysed by precorrin-8X/cobalt-precorrin-8 methylmutase: cobH.
Step 10: Hydrogenobyrinate => Hydrogenobyrinate a,c diamide. Hydrogenobyrinate + 2 L-Glutamine + 2 ATP + 2 H2O <=> Hydrogenobyrinate a,c diamide + 2 Orthophosphate + 2 L-Glutamate + 2 ADP (R05224, EC 6.3.5.9). Catalysed by cobyrinic acid a,c-diamide synthase: cobB.
Step 11: Hydrogenobyrinate a,c diamide => Cob(II)yrinate a,c diamide. Hydrogenobyrinate a,c diamide + Cobalt ion + ATP + H2O <=> Cob(II)yrinate a,c diamide + Orthophosphate + ADP + H+ (R05227, EC 6.6.1.2). Catalysed by cobaltochelatase CobN: cobN (PputUW4_02362).

## Further reactions
* Coproporphyrin III => Fe-coproporphyrin III. Fe-coproporphyrin III + 2 H+ <=> Coproporphyrin III + Fe2+ (R11329, EC 4.99.1.9). Catalysed by protoporphyrin/coproporphyrin ferrochelatase: hemH.
* Cob(I)yrinate a,c diamide => Adenosyl cobyrinate a,c diamide. Cob(I)yrinate a,c diamide + ATP <=> Adenosyl cobyrinate a,c diamide + Triphosphate (R05220, EC 2.5.1.17). Catalysed by cob(I)alamin adenosyltransferase: PputUW4_04312; cob(I)alamin adenosyltransferase: cobO.
* Uroporphyrinogen I => Coproporphyrinogen I. Uroporphyrinogen I <=> Coproporphyrinogen I + 4 CO2 (R04972, EC 4.1.1.37). Catalysed by uroporphyrinogen decarboxylase: hemE.
* Protoporphyrin => Magnesium protoporphyrin. ATP + Protoporphyrin + Magnesium cation + H2O <=> ADP + Orthophosphate + Magnesium protoporphyrin + 2 H+ (R03877, EC 6.6.1.1). Catalysed by magnesium chelatase subunit I: chlI (PputUW4_02363).
* Fe2+ => Fe3+. Oxygen + 4 Fe2+ + 4 H+ <=> 4 Fe3+ + 2 H2O (R00078, EC 1.16.3.1). Catalysed by bacterioferritin: bfr1 (PputUW4_04408), bfr2 (PputUW4_04856).
* Heme => Heme O. Heme + H2O + trans,trans-Farnesyl diphosphate <=> Heme O + Diphosphate (R07411, EC 2.5.1.141). Catalysed by heme o synthase: cyoE1 (PputUW4_00057), cyoE2 (PputUW4_00855).
* Heme O => Heme A. Heme O + H2O + 2 Acceptor <=> Heme A + 2 Reduced acceptor (R07412, EC 1.17.99.9). Catalysed by heme a synthase: ctaA (PputUW4_00056).
* Heme => Biliverdin-IX-delta + Fe2+. Heme + 3 Reduced acceptor + 3 Oxygen <=> Biliverdin-IX-delta + CO + Fe2+ + 3 Acceptor + 3 H2O (R11816, EC 1.14.99.58). Catalysed by heme oxygenase (biliverdin-IX-beta and delta-forming): PputUW4_04268; heme oxygenase (biliverdin-IX-beta and delta-forming): PputUW4_04389.
* Heme => Biliverdin-IX-beta + Fe2+. Heme + 3 Reduced acceptor + 3 Oxygen <=> Biliverdin-IX-beta + CO + Fe2+ + 3 Acceptor + 3 H2O (R11817, EC 1.14.99.58). Catalysed by heme oxygenase (biliverdin-IX-beta and delta-forming): PputUW4_04268; heme oxygenase (biliverdin-IX-beta and delta-forming): PputUW4_04389.
* Cob(I)alamin => Cobamide coenzyme. ATP + Cob(I)alamin <=> Triphosphate + Cobamide coenzyme (R01492, EC 2.5.1.17). Catalysed by cob(I)alamin adenosyltransferase: PputUW4_04312; cob(I)alamin adenosyltransferase: cobO.
* Cobinamide => Adenosyl cobinamide. ATP + Cobinamide <=> Triphosphate + Adenosyl cobinamide (R07268, EC 2.5.1.17). Catalysed by cob(I)alamin adenosyltransferase: PputUW4_04312; cob(I)alamin adenosyltransferase: cobO.

Name of this pathway: Porphyrin metabolism - Pseudomonas sp. UW4
KEGG pathway ppuu00860
Class: Metabolism > Metabolism of cofactors and vitamins

Porphyrins are a group of chemical compounds with the backbone ring structure consisting of four linked pyrrole units. Metal complexes of porphyrins, as well as those of corrinoids with the one-carbon shorter ring structure, play important biological roles. They include iron-containing heme, magnesium-containing chlorophyll, nickel-containing coenzyme F430 and cobalt-containing cobamide (such as vitamin B12 coenzyme) as shown in this map.

## Modules complete in this genome
* Heme biosynthesis, plants and bacteria, glutamate => heme (M00121)
* Cobalamin biosynthesis, cobyrinate a,c-diamide => cobalamin (M00122)
* Siroheme biosynthesis, glutamyl-tRNA => siroheme (M00846)
